gapseq_com (YunliEricHsieh/IMIC): TCA cycle III (animals)
Organism: an organism or community that the file does not name
38 reactions and 46 genes.
The model file names no subsystems; reactions are grouped by the subsystem or pathway that their identifiers have in BiGG, VMH, KEGG or MetaCyc, so a group may be only a fragment of its pathway.

1. (S)-malate:NAD+ oxidoreductase (MNXR101439_c8)
   L-Malate-c0 + NAD-c0 => H+-c0 + NADH-c0 + Oxaloacetate-c0  (c 8)
   Genes: HLX50_22355

2. (S)-malate:NAD+ oxidoreductase (MNXR101439_c8_r)
   H+-c0 + NADH-c0 + Oxaloacetate-c0 => L-Malate-c0 + NAD-c0  (c 8)
   Genes: HLX50_10420

3. (S)-malate hydro-lyase (fumarate-forming) (MNXR99705_c8)
   L-Malate-c0 => Fumarate-c0 + H2O-c0  (c 8)
   Genes: HLX50_08820 or HLX50_09600 or HLX50_19075 or HLX50_20965

4. fumarate reductase (MNXR99637_c8)
   Menaquinol 8-c0 + Fumarate-c0 => Succinate-c0 + Menaquinone 8-c0  (c 8)
   Genes: HLX50_21105 or HLX50_22315

5. Succinate:CoA ligase (ADP-forming) (MNXR188878_c8)
   Succinate-c0 + ATP-c0 + CoA-c0 => Succinyl-CoA-c0 + ADP-c0 + Phosphate-c0  (c 8)
   Genes: HLX50_04495 or HLX50_04930 or HLX50_19460

6. Succinate:CoA ligase (ADP-forming) (MNXR188878_c8_r)
   Succinyl-CoA-c0 + ADP-c0 + Phosphate-c0 => Succinate-c0 + ATP-c0 + CoA-c0  (c 8)
   Genes: HLX50_01160

7. Succinate:CoA ligase (GDP-forming) (MNXR188882_c8)
   GTP-c0 + Succinate-c0 + CoA-c0 => GDP-c0 + Succinyl-CoA-c0 + Phosphate-c0  (c 8)
   Genes: HLX50_21900

8. Itaconate:CoA ligase (GDP-forming) (MNXR188279_c8_r)
   GDP-c0 + Itaconyl-CoA-c0 + Phosphate-c0 => H+-c0 + GTP-c0 + Itaconate-c0 + CoA-c0  (c 8)
   Genes: HLX50_01105 or HLX50_07105 or HLX50_07185 or HLX50_07970 or HLX50_19530 or HLX50_20155 or HLX50_22685 or HLX50_23205

9. Itaconate:CoA ligase (GDP-forming) (MNXR188279_c8)
   H+-c0 + GTP-c0 + Itaconate-c0 + CoA-c0 => GDP-c0 + Itaconyl-CoA-c0 + Phosphate-c0  (c 8)
   Genes: HLX50_02750

10. Itaconate:CoA ligase (ADP-forming) (MNXR188281_c8_r)
   Itaconyl-CoA-c0 + ADP-c0 + Phosphate-c0 => H+-c0 + Itaconate-c0 + ATP-c0 + CoA-c0  (c 8)
   Genes: HLX50_05355 or HLX50_09775 or HLX50_10420 or HLX50_18945 or HLX50_19225

11. Itaconate:CoA ligase (ADP-forming) (MNXR188281_c8)
   H+-c0 + Itaconate-c0 + ATP-c0 + CoA-c0 => Itaconyl-CoA-c0 + ADP-c0 + Phosphate-c0  (c 8)

12. Itaconate:CoA ligase (IDP-forming) (MNXR147650_c8_r)
   Itaconyl-CoA-c0 + IDP-c0 + Phosphate-c0 => H+-c0 + ITP-c0 + Itaconate-c0 + CoA-c0  (c 8)
   Genes: HLX50_04630

13. Succinate:CoA ligase (IDP-forming) (MNXR147043_c8)
   ITP-c0 + Succinate-c0 + CoA-c0 => IDP-c0 + Succinyl-CoA-c0 + Phosphate-c0  (c 8)
   Genes: HLX50_01160

14. Itaconate:CoA ligase (IDP-forming) (MNXR147650_c8)
   H+-c0 + ITP-c0 + Itaconate-c0 + CoA-c0 => Itaconyl-CoA-c0 + IDP-c0 + Phosphate-c0  (c 8)
   Genes: HLX50_20970

15. fumarate reductase complex (i.e. FRD, involved in anaerobic respiration, repressed in aerobic respiration) (MNXR99641_c8)
   Ubiquinone-8-c0 + Succinate-c0 => Ubiquinol-8-c0 + Fumarate-c0  (c 8)
   Genes: HLX50_19445

16. fumarate reductase (MNXR99639_c8)
   2-Demethylmenaquinol 8-c0 + Fumarate-c0 => 2-Demethylmenaquinone 8-c0 + Succinate-c0  (c 8)
   Genes: HLX50_21105 or HLX50_22315

17. Succinic dehydrogenase (MNXR146489_c8)
   Succinate-c0 + Ubiquinone-6-c0 => Ubiquinol-6-c0 + Fumarate-c0  (c 8)
   Genes: HLX50_05355 or HLX50_09775 or HLX50_10420 or HLX50_18945 or HLX50_19225

18. succinate dehydrogenase (menaquinol 7:0 proton) (MNXR137659_c8)
   Fumarate-c0 [c 8] + mql7-e0 [extracellular space] => Succinate-c0 [c 8] + Menaquinone 7-e0 [extracellular space]
   Genes: HLX50_02025

19. succinate dehydrogenase (menaquinol 7:0 proton) (MNXR137659_c8_r)
   Succinate-c0 [c 8] + Menaquinone 7-e0 [extracellular space] => Fumarate-c0 [c 8] + mql7-e0 [extracellular space]
   Genes: HLX50_09540 or HLX50_09810

20. succinate dehydrogenase (methylmenaquinol 7: 0proton) (MNXR137660_c8)
   Fumarate-c0 [c 8] + methymenaquinol 7-e0 [extracellular space] => Succinate-c0 [c 8] + methylmenaquinone 7-e0 [extracellular space]
   Genes: HLX50_02140 or HLX50_04245 or HLX50_08315

21. (S)-malate hydro-lyase (fumarate-forming) (MNXR99705_c8_r)
   Fumarate-c0 + H2O-c0 => L-Malate-c0  (c 8)
   Genes: HLX50_06920

22. acetyl-CoA:oxaloacetate C-acetyltransferase (thioester-hydrolysing) (MNXR190844_c8)
   Acetyl-CoA-c0 + Oxaloacetate-c0 + H2O-c0 => H+-c0 + Citrate-c0 + CoA-c0  (c 8)
   Genes: HLX50_19095 or HLX50_22650

23. citrate hydroxymutase (MNXR191571_c8)
   Citrate-c0 => Isocitrate-c0  (c 8)

24. Isocitrate:NAD+ oxidoreductase (decarboxylating) (MNXR100782_c8)
   NAD-c0 + Isocitrate-c0 => NADH-c0 + CO2-c0 + 2-Oxoglutarate-c0  (c 8)
   Genes: HLX50_01160

25. isocitrate hydro-lyase (cis-aconitate-forming) (MNXR191427_c8)
   Isocitrate-c0 => cis-Aconitate-c0 + H2O-c0  (c 8)
   Genes: HLX50_10805

26. citrate hydro-lyase (cis-aconitate-forming) (MNXR154367_c8_r)
   cis-Aconitate-c0 + H2O-c0 => Citrate-c0  (c 8)
   Genes: HLX50_03500

27. citrate hydro-lyase (cis-aconitate-forming) (MNXR154367_c8)
   Citrate-c0 => cis-Aconitate-c0 + H2O-c0  (c 8)
   Genes: HLX50_01295

28. isocitrate hydro-lyase (cis-aconitate-forming) (MNXR191427_c8_r)
   cis-Aconitate-c0 + H2O-c0 => Isocitrate-c0  (c 8)
   Genes: HLX50_21900

29. citrate hydroxymutase (MNXR191571_c8_r)
   Isocitrate-c0 => Citrate-c0  (c 8)
   Genes: HLX50_18905

30. citrate hydroxymutase (MNXR191572_c8)
   Citrate-c0 => D-threo-Isocitric acid-c0  (c 8)

31. isocitrate hydro-lyase (cis-aconitate-forming) (MNXR191428_c8)
   D-threo-Isocitric acid-c0 => cis-Aconitate-c0 + H2O-c0  (c 8)
   Genes: HLX50_09540 or HLX50_09810

32. isocitrate hydro-lyase (cis-aconitate-forming) (MNXR191428_c8_r)
   cis-Aconitate-c0 + H2O-c0 => D-threo-Isocitric acid-c0  (c 8)
   Genes: HLX50_09380

33. isocitrate dehydrogenase (NAD+) (MNXR115984_c8)
   D-threo-Isocitric acid-c0 + NAD-c0 => NADH-c0 + CO2-c0 + 2-Oxoglutarate-c0  (c 8)
   Genes: HLX50_03195

34. citrate hydroxymutase (MNXR191572_c8_r)
   D-threo-Isocitric acid-c0 => Citrate-c0  (c 8)
   Genes: HLX50_09710

35. citrate hydroxymutase (MNXR173177_c8)
   Citrate-c0 => D-erythro-Isocitric acid-c0  (c 8)
   Genes: HLX50_09170

36. isocitrate hydro-lyase (cis-aconitate-forming) (MNXR173260_c8)
   D-erythro-Isocitric acid-c0 => cis-Aconitate-c0 + H2O-c0  (c 8)
   Genes: HLX50_09600 or HLX50_20965

37. isocitrate hydro-lyase (cis-aconitate-forming) (MNXR173260_c8_r)
   cis-Aconitate-c0 + H2O-c0 => D-erythro-Isocitric acid-c0  (c 8)

38. citrate hydroxymutase (MNXR173177_c8_r)
   D-erythro-Isocitric acid-c0 => Citrate-c0  (c 8)

Genes: HLX50_22355, HLX50_19095, HLX50_22650, HLX50_04495, HLX50_04930, HLX50_19460, HLX50_21900, HLX50_01160, HLX50_08820, HLX50_09600, HLX50_19075, HLX50_20965, HLX50_01295, HLX50_10805, HLX50_02750, HLX50_20970, HLX50_21105, HLX50_22315, HLX50_19445, HLX50_05355, HLX50_09775, HLX50_10420, HLX50_18945, HLX50_19225, HLX50_02025, HLX50_02140, HLX50_04245, HLX50_08315, HLX50_09170, HLX50_09540, HLX50_09810, HLX50_03195, HLX50_06920, HLX50_18905, HLX50_03500, HLX50_01105, HLX50_07105, HLX50_07185, HLX50_07970, HLX50_19530, HLX50_20155, HLX50_22685, HLX50_23205, HLX50_04630, HLX50_09710, HLX50_09380